Organism: Bos taurus
Category: Metabolite Pathway / Metabolic
Propagated by homology from SMP0019917

## Summary
A triglyceride (TG, triacylglycerol, TAG, or triacylglyceride) is an ester derived from glycerol and three fatty acids. Triglycerides are the main constituents of body fat in humans and other animals, as well as vegetable fat. They are also present in the blood to enable the bidirectional transference of adipose fat and blood glucose from the liver, and are a major component of human skin oils (Wikipedia). De novo biosynthesis of triglycerides is also known as the phosphatidic acid pathway, and it is mainly associated with the liver and adipose tissue. All membrane-localized enzymes are coloured dark green in the image. First, dihydroxyacetone phosphate (or glycerone phosphate) from glycolysis is used by the cytosolic enzyme glycerol-3-phosphate dehydrogenase [NAD(+)] to synthesize sn-glycerol 3-phosphate. Second, the mitochondrial outer membrane enzyme glycerol-3-phosphate acyltransferase esterifies an acyl-group to the sn-1 position of sn-glycerol 3-phosphate to form 1-acyl-sn-glycerol 3-phosphate (lysophosphatidic acid or LPA). The next three steps are localized to the endoplasmic reticulum membrane. The enzyme 1-acyl-sn-glycerol-3-phosphate acyltransferase converts LPA into phosphatidic acid (1,2-diacyl-sn-glycerol 3-phosphate) by esterifying an acyl-group to the sn-2 position of the glycerol backbone. Next, magnesium-dependent phosphatidate phosphatase catalyzes the conversion of phosphatidic acid into diacylglycerol. Last, the enzyme diacylglycerol O-acyltransferase synthesizes triacylglycerol from diacylglycerol and a fatty acyl-CoA.

## Proteins
Glycerol-3-phosphate dehydrogenase [NAD(+)], cytoplasmic (GPD1, Q5EA88); Dihydroxyacetone phosphate acyltransferase (GNPAT, A4IF87); Lipin 1 (LPIN1, E1BPE8); Diacylglycerol O-acyltransferase 1 (DGAT1, Q8MK44); 1-acyl-sn-glycerol-3-phosphate acyltransferase alpha (AGPAT1, Q95JH2)

## Metabolites
Adrenoyl-CoA; Coenzyme A; DG(22:0/22:4(7Z,10Z,13Z,16Z)/0:0); Dihydroxyacetone phosphate; Docosahexaenoyl-CoA; Docosanoyl-CoA; Glycerol 3-phosphate; Hydrogen Ion; LPA(22:0/0:0); NAD; NADH; PA(22:0/22:4(7Z,10Z,13Z,16Z)); Phosphate; TG(22:0/22:4(7Z,10Z,13Z,16Z)/22:6(4Z,7Z,10Z,13Z,16Z,19Z)); Water

## Steps
1. NADH + Dihydroxyacetone phosphate + Hydrogen Ion => NAD + Glycerol 3-phosphate; catalyst: Glycerol-3-phosphate dehydrogenase [NAD(+)], cytoplasmic (GPD1)
2. Docosanoyl-CoA + Glycerol 3-phosphate => Coenzyme A + LPA(22:0/0:0); catalyst: Dihydroxyacetone phosphate acyltransferase (GNPAT)
3. Transport: LPA(22:0/0:0) [Mitochondrial Outer Membrane] => LPA(22:0/0:0) [Endoplasmic Reticulum Membrane]
4. LPA(22:0/0:0) + Adrenoyl-CoA => Coenzyme A + PA(22:0/22:4(7Z,10Z,13Z,16Z)); catalyst: 1-acyl-sn-glycerol-3-phosphate acyltransferase alpha (AGPAT1)
5. Water + PA(22:0/22:4(7Z,10Z,13Z,16Z)) => DG(22:0/22:4(7Z,10Z,13Z,16Z)/0:0) + Phosphate; catalyst: Lipin 1 (LPIN1)
6. DG(22:0/22:4(7Z,10Z,13Z,16Z)/0:0) + Docosahexaenoyl-CoA => Coenzyme A + TG(22:0/22:4(7Z,10Z,13Z,16Z)/22:6(4Z,7Z,10Z,13Z,16Z,19Z)); catalyst: Diacylglycerol O-acyltransferase 1 (DGAT1)

## Linked pathways
Glycolysis via Dihydroxyacetone phosphate

## References
PMID 8944226, PMID 16305752, PMID 11860120, PMID 19393038, PMID 11827942, PMID 12077321

Pathway: De Novo Triacylglycerol Biosynthesis TG(22:0/22:4(7Z,10Z,13Z,16Z)/22:6(4Z,7Z,10Z,13Z,16Z,19Z)) (SMP0077013, PW078029)